SRR9220011.asm1 (Gibbons-Lab/2021_microbiome_course_data): Glutamate metabolism
Organism: an organism or community that the file does not name
9 reactions and 20 genes.
The model file names no subsystems; reactions are grouped by the subsystem or pathway that their identifiers have in BiGG, VMH, KEGG or MetaCyc, so a group may be only a fragment of its pathway.

1. Glutaminase, EC 1.4.1.13, 1.4.7.1, 3.5.1.2, 3.5.1.38, 4.3.3.6, 6.3.4.2, 6.3.5.2, 6.3.5.4, 6.3.5.5
   L-Glutamine + H2O → L-Glutamate + Ammonium  (periplasm)
   Genes: k141_35_33 or k141_58_75

2. UDP N acetylglucosamine diphosphorylase, EC 2.7.7.23
   N-Acetyl-D-glucosamine 1-phosphate + H+ + UTP ⇌ Diphosphate + UDP-N-acetyl-D-galactosamine  (cytosol)
   Genes: k141_25_17

3. Glutamine synthetase, EC 6.3.1.2
   ATP + L-Glutamate + Ammonium → ADP + L-Glutamine + H+ + Phosphate  (cytosol)
   Genes: k141_274_48 or k141_277_29

4. Glutaminase, EC 1.4.1.13, 1.4.7.1, 3.5.1.2, 3.5.1.38, 4.3.3.6, 6.3.4.2, 6.3.5.2, 6.3.5.4, 6.3.5.5
   L-Glutamine + H2O → L-Glutamate + Ammonium  (cytosol)
   Genes: k141_147_15 or k141_218_51 or k141_218_9 or k141_23_78 or k141_23_79 or k141_254_32 or k141_35_33 or k141_58_119

5. Glutamate Decarboxylase, EC 4.1.1.15
   L-Glutamate + H+ → 4-Aminobutanoate + CO2  (cytosol)
   Genes: k141_124_1 or k141_35_14

6. Glutamate dehydrogenase  NAD, EC 1.4.1.2, 1.4.1.3, 1.4.1.4
   L-Glutamate + H2O + NAD+ ⇌ 2-Oxoglutarate + H+ + NADH + Ammonium  (cytosol)
   Genes: k141_58_70

7. Glutamate dehydrogenase (NADP), EC 1.4.1.13, 1.4.1.3, 1.4.1.4
   L-Glutamate + H2O + NADP+ ⇌ 2-Oxoglutarate + H+ + NADPH + Ammonium  (cytosol)
   Genes: k141_58_70 or (k141_57_10 and k141_57_11)

8. Glutamate synthase  NADH2, EC 1.4.1.14
   2-Oxoglutarate + L-Glutamine + H+ + NADH → 2 L-Glutamate + NAD+  (cytosol)
   Genes: k141_218_9 or k141_263_60 or k141_57_11 or (k141_57_10 and k141_57_11) or (k141_143_52 and k141_173_28 and k141_57_11)

9. Glutamate synthase (NADPH), EC 1.4.1.13
   2-Oxoglutarate + L-Glutamine + H+ + NADPH → 2 L-Glutamate + NADP+  (cytosol)
   Genes: k141_218_9 or k141_263_60 or k141_57_10 or k141_57_11 or (k141_57_10 and k141_57_11)